# Cardiolipin Biosynthesis CL(18:1(11Z)/16:0/22:5(7Z,10Z,13Z,16Z,19Z)/18:1(11Z)) (SMP0093920, PW094941)

Organism: Rattus norvegicus
Category: Metabolite Pathway / Metabolic

## Reactions
1. NADH + Dihydroxyacetone phosphate + Hydrogen Ion => NAD + Glycerol 3-phosphate; catalysed by Glycerol-3-phosphate dehydrogenase [NAD(+)], cytoplasmic (Gpd1l)
2. Glycerol 3-phosphate + cis-Vaccenoyl-CoA => Coenzyme A + LPA(18:1(11Z)/0:0); catalysed by Glycerol-3-phosphate acyltransferase 2, mitochondrial (Gpat2)
3. Palmityl-CoA + LPA(18:1(11Z)/0:0) => Coenzyme A + PA(18:1(11Z)/16:0); catalysed by 1-acylglycerol-3-phosphate O-acyltransferase 1
4. Transport: PA(18:1(11Z)/16:0) [Mitochondrial Outer Membrane] => PA(18:1(11Z)/16:0) [Mitochondrial Inner Membrane]
5. Cytidine triphosphate + PA(18:1(11Z)/16:0) => CDP-DG(18:1(11Z)/16:0) + Pyrophosphate; catalysed by Phosphatidate cytidylyltransferase (Cds2); EC 2.7.7.41
6. CDP-DG(18:1(11Z)/16:0) + Glycerol 3-phosphate => Cytidine monophosphate + PGP(18:1(11Z)/16:0); catalysed by CDP-diacylglycerol--glycerol-3-phosphate 3-phosphatidyltransferase (Pgs1); EC 2.7.8.5
7. Water + PGP(18:1(11Z)/16:0) => PG(18:1(11Z)/16:0) + Phosphate; catalysed by Phosphatidylglycerophosphatase and protein-tyrosine phosphatase 1 (Ptpmt1)
8. PG(18:1(11Z)/16:0) + CDP-DG(22:5(7Z,10Z,13Z,16Z,19Z)/18:1(11Z)) => Cytidine monophosphate + CL(18:1(11Z)/16:0/22:5(7Z,10Z,13Z,16Z,19Z)/18:1(11Z)); catalysed by Cardiolipin synthase (CMP-forming) (Crls1)

## Linked pathways
Glycolysis via Dihydroxyacetone phosphate

## Proteins
Phosphatidate cytidylyltransferase (Cds2, G3V8W2); Phosphatidylglycerophosphatase and protein-tyrosine phosphatase 1 (Ptpmt1, G3V7B6); CDP-diacylglycerol--glycerol-3-phosphate 3-phosphatidyltransferase (Pgs1, D4A5W8); Cardiolipin synthase (CMP-forming) (Crls1, Q5U2V5); Glycerol-3-phosphate dehydrogenase [NAD(+)] (Gpd1l, D3ZAP9); Glycerol-3-phosphate acyltransferase 2, mitochondrial (Gpat2, D3ZI76); 1-acylglycerol-3-phosphate O-acyltransferase 1

## Metabolites
CDP-DG(18:1(11Z)/16:0); CDP-DG(22:5(7Z,10Z,13Z,16Z,19Z)/18:1(11Z)); CL(18:1(11Z)/16:0/22:5(7Z,10Z,13Z,16Z,19Z)/18:1(11Z)); Coenzyme A; Cytidine monophosphate; Cytidine triphosphate; Dihydroxyacetone phosphate; Glycerol 3-phosphate; Hydrogen Ion; LPA(18:1(11Z)/0:0); NAD; NADH; PA(18:1(11Z)/16:0); PG(18:1(11Z)/16:0); PGP(18:1(11Z)/16:0); Palmityl-CoA; Phosphate; Pyrophosphate; Water; cis-Vaccenoyl-CoA

## Summary
Cardiolipin (CL) is an important component of the inner mitochondrial membrane where it constitutes about 20% of the total lipid composition. It is essential for the optimal function of numerous enzymes that are involved in mitochondrial energy metabolism (Wikipedia). Cardiolipin biosynthesis occurs mainly in the mitochondria, but there also exists an alternative synthesis route for CDP-diacylglycerol that takes place in the endoplasmic reticulum. This second route may supplement this pathway. All membrane-localized enzymes are coloured dark green in the image. First, dihydroxyacetone phosphate (or glycerone phosphate) from glycolysis is used by the cytosolic enzyme glycerol-3-phosphate dehydrogenase [NAD(+)] to synthesize sn-glycerol 3-phosphate. Second, the mitochondrial outer membrane enzyme glycerol-3-phosphate acyltransferase esterifies an acyl-group to the sn-1 position of sn-glycerol 3-phosphate to form 1-acyl-sn-glycerol 3-phosphate (lysophosphatidic acid or LPA). Third, the enzyme 1-acyl-sn-glycerol-3-phosphate acyltransferase converts LPA into phosphatidic acid (PA or 1,2-diacyl-sn-glycerol 3-phosphate) by esterifying an acyl-group to the sn-2 position of the glycerol backbone. PA is then transferred to the inner mitochondrial membrane to continue cardiolipin synthesis. Fourth, magnesium-dependent phosphatidate cytidylyltransferase catalyzes the conversion of PA into CDP-diacylglycerol. Fifth, CDP-diacylglycerol--glycerol-3-phosphate 3-phosphatidyltransferase synthesizes phosphatidylglycerophosphate (PGP). Sixth, phosphatidylglycerophosphatase and protein-tyrosine phosphatase dephosphorylates PGP to form phosphatidylglycerol (PG). Last, cardiolipin synthase catalyzes the synthesis of cardiolipin by transferring a phosphatidyl group from a second CDP-diacylglycerol to PG. It requires a divalent metal cation cofactor.

## References
PMID 15057822, PMID 22673903, PMID 15489334, PMID 15632090